One subsystem of output_orthofinder_from_UTI89 (PaulineGHG/aucomana), a genome-scale metabolic model of an organism or community that the file does not name: 16 reactions and 45 genes.

1. acetate kinase
   ATP + acetate <-> ADP + acetyl phosphate  (cytosol)
   Genes: (ECIAI1_3264) or (ECIAI1_2371)

2. phosphate acetyltransferase
   phosphate + acetyl-CoA <-> acetyl phosphate + coenzyme A  (cytosol)
   Genes: (ECIAI1_2506) or (ECIAI1_2372)

3. hypothetical protein
   ethanol + NAD+ <-> acetaldehyde + NADH + H+  (cytosol)
   Genes: (ECIAI1_2909) or (ECIAI1_0327) or (ECIAI1_3396) or (ECIAI1_1259) or (ECIAI1_1482) or (ECIAI1_2501) or (ECIAI1_3757) or (ECIAI1_3757)

4. hypothetical protein
   acetaldehyde + coenzyme A + NAD+ <-> acetyl-CoA + NADH + H+  (cytosol)
   Genes: (ECIAI1_2503) or (ECIAI1_1259)

5. putative citrate synthase
   acetyl-CoA + H2O + oxaloacetate -> citrate + coenzyme A + H+  (cytosol)
   Genes: (ECIAI1_0334) or (ECIAI1_0694)

6. aconitate hydratase 2
   citrate <-> cis-aconitate + H2O  (cytosol)
   Genes: (ECIAI1_0116) or (ECIAI1_1299) or (ECIAI1_0741)

7. cis-aconitate hydratase
   cis-aconitate + H2O <-> D-threo-isocitrate  (cytosol)
   Genes: (ECIAI1_0116) or (ECIAI1_1299) or (ECIAI1_0741)

8. NADP Isocitrate dehydrogenase
   D-threo-isocitrate + NADP+ <-> 2-oxoglutarate + CO2 + NADPH  (cytosol)
   Genes: ECIAI1_1174

9. hypothetical protein
   formate + acetyl-CoA <-> pyruvate + coenzyme A  (cytosol)
   Genes: (ECIAI1_4159) or (ECIAI1_0943) or (ECIAI1_4159) or (ECIAI1_0862) or (ECIAI1_3263)

10. D-lactate dehydrogenase
   (R)-lactate + NAD+ <-> pyruvate + NADH + H+  (cytosol)
   Genes: (ECIAI1_1380) or (ECIAI1_2211)

11. formate hydrogenlyase subunit 7
   H+ + formate -> CO2 + H2  (cytosol)
   Genes: (ECIAI1_2817) or (ECIAI1_2818) or (ECIAI1_2815) or (ECIAI1_2816) or (ECIAI1_2813) or (ECIAI1_2814)

12. fumarate hydratase class I, anaerobic
   (S)-malate <-> H2O + fumarate  (cytosol)
   Genes: (ECIAI1_1662) or (ECIAI1_4352) or (ECIAI1_1663)

13. fumarate reductase 13 kDa hydrophobic protein
   a menaquinol + fumarate <-> a menaquinone + succinate  (cytosol)
   Genes: (ECIAI1_4391) or (ECIAI1_4388) or (ECIAI1_4389) or (ECIAI1_4390)

14. hypothetical oxidoreductase YbiC
   (S)-malate + NAD+ <-> oxaloacetate + NADH + H+  (cytosol)
   Genes: (ECIAI1_0839) or (ECIAI1_2294) or (ECIAI1_1483) or (ECIAI1_3378) or (ECIAI1_3742)

15. phosphoenolpyruvate carboxylase subunit
   phosphoenolpyruvate + hydrogencarbonate -> phosphate + oxaloacetate  (cytosol)
   Genes: ECIAI1_4164

16. pyruvate kinase II
   H+ + phosphoenolpyruvate + ADP -> pyruvate + ATP  (cytosol)
   Genes: (ECIAI1_1927) or (ECIAI1_1728)

Subsystem: mixed acid fermentation